A KEGG organism pathway
Organism: Streptomyces sp. CNQ-509 (Prokaryotes > Bacteria > Actinomycetota > Streptomyces)
Projected from a reference pathway through KEGG orthologs, so not all of it need apply to this organism.

Reaction sequence 1:
1) D-Fructose 6-phosphate => D-Glucosamine 6-phosphate. L-Glutamine + D-Fructose 6-phosphate <=> L-Glutamate + D-Glucosamine 6-phosphate (R00768, EC 2.6.1.16). Catalysed by glutamine---fructose-6-phosphate transaminase (isomerizing): AA958_10425, AA958_23690.
2) D-Glucosamine 6-phosphate => alpha-D-Glucosamine 1-phosphate. alpha-D-Glucosamine 1-phosphate <=> D-Glucosamine 6-phosphate (R02060, EC 5.4.2.10). Catalysed by phosphoglucosamine mutase: AA958_21360.
3) alpha-D-Glucosamine 1-phosphate => N-Acetyl-alpha-D-glucosamine 1-phosphate. Acetyl-CoA + alpha-D-Glucosamine 1-phosphate <=> CoA + N-Acetyl-alpha-D-glucosamine 1-phosphate (R05332, EC 2.3.1.157). Catalysed by bifunctional UDP-N-acetylglucosamine pyrophosphorylase / glucosamine-1-phosphate N-acetyltransferase: glmU (AA958_12000).
4) N-Acetyl-alpha-D-glucosamine 1-phosphate => UDP-N-acetyl-alpha-D-glucosamine. UTP + N-Acetyl-alpha-D-glucosamine 1-phosphate <=> Diphosphate + UDP-N-acetyl-alpha-D-glucosamine (R00416, EC 2.7.7.23). Catalysed by bifunctional UDP-N-acetylglucosamine pyrophosphorylase / glucosamine-1-phosphate N-acetyltransferase: glmU.
5) UDP-N-acetyl-alpha-D-glucosamine => UDP-N-acetyl-3-(1-carboxyvinyl)-D-glucosamine. Phosphoenolpyruvate + UDP-N-acetyl-alpha-D-glucosamine <=> UDP-N-acetyl-3-(1-carboxyvinyl)-D-glucosamine + Orthophosphate (R00660, EC 2.5.1.7). Catalysed by UDP-N-acetylglucosamine 1-carboxyvinyltransferase: AA958_07800, AA958_10950, AA958_33030.
6) UDP-N-acetyl-3-(1-carboxyvinyl)-D-glucosamine => UDP-N-acetylmuramate. UDP-N-acetylmuramate + NAD+ <=> UDP-N-acetyl-3-(1-carboxyvinyl)-D-glucosamine + NADH + H+ (R03191, EC 1.3.1.98). Catalysed by UDP-N-acetylmuramate dehydrogenase: AA958_20985. Alternatively: UDP-N-acetylmuramate + NADP+ <=> UDP-N-acetyl-3-(1-carboxyvinyl)-D-glucosamine + NADPH + H+ (R03192, EC 1.3.1.98). Catalysed by UDP-N-acetylmuramate dehydrogenase: AA958_20985.

Reaction sequence 2:
1) D-Fructose 6-phosphate <=> D-Mannose 6-phosphate. D-Mannose 6-phosphate <=> D-Fructose 6-phosphate (R00772, EC 5.3.1.8). Catalysed by mannose-6-phosphate isomerase: AA958_11345.
2) D-Mannose 6-phosphate <=> D-Mannose 1-phosphate (R01818, EC 5.4.2.8). Catalysed by phosphomannomutase: manB (AA958_11360), AA958_22170; mannose-1-phosphate guanylyltransferase / phosphomannomutase: AA958_01575.
3) D-Mannose 1-phosphate => GDP-mannose. GTP + D-Mannose 1-phosphate <=> Diphosphate + GDP-mannose (R00885, EC 2.7.7.13). Catalysed by mannose-1-phosphate guanylyltransferase / phosphomannomutase: AA958_01575.

Reaction sequence 3:
1) alpha-D-Galactose => alpha-D-Galactose 1-phosphate. ATP + alpha-D-Galactose <=> ADP + alpha-D-Galactose 1-phosphate (R01092, EC 2.7.1.6). Catalysed by galactokinase: AA958_12085.
2) alpha-D-Galactose 1-phosphate => UDP-alpha-D-galactose. UDP-glucose + alpha-D-Galactose 1-phosphate <=> D-Glucose 1-phosphate + UDP-alpha-D-galactose (R00955, EC 2.7.7.12). Catalysed by UDPglucose--hexose-1-phosphate uridylyltransferase: AA958_12075.

Reaction sequence 4:
1) GDP-mannose => GDP-4-dehydro-6-deoxy-D-mannose. GDP-mannose <=> GDP-4-dehydro-6-deoxy-D-mannose + H2O (R00888, EC 4.2.1.47). Catalysed by GDPmannose 4,6-dehydratase: AA958_07325.
2) GDP-4-dehydro-6-deoxy-D-mannose => GDP-L-fucose. GDP-L-fucose + NADP+ <=> GDP-4-dehydro-6-deoxy-D-mannose + NADPH + H+ (R05692, EC 1.1.1.271). Catalysed by GDP-L-fucose synthase: AA958_07320.

Reaction sequence 5 (genes listed for only part of it):
1) alpha-D-Glucose => alpha-D-Glucose 6-phosphate. ATP + alpha-D-Glucose <=> ADP + alpha-D-Glucose 6-phosphate (R01786, EC 2.7.1.2). Catalysed by glucokinase: AA958_01975, AA958_06730, AA958_19735, AA958_28505, AA958_30815. Alternatively: Polyphosphate + alpha-D-Glucose <=> Polyphosphate + alpha-D-Glucose 6-phosphate (R02189, EC 2.7.1.63). Catalysed by polyphosphate glucokinase: AA958_10125.
2) alpha-D-Glucose 6-phosphate => D-Glucose 1-phosphate. Reaction R00959. No gene is listed for this step.
3) D-Glucose 1-phosphate => UDP-glucose. UTP + D-Glucose 1-phosphate <=> Diphosphate + UDP-glucose (R00289, EC 2.7.7.9). Catalysed by UTP--glucose-1-phosphate uridylyltransferase: AA958_12350.

Further reactions:
N-Acetyl-D-mannosamine 6-phosphate => N-Acetylneuraminate 9-phosphate. N-Acetylneuraminate 9-phosphate + Orthophosphate <=> N-Acetyl-D-mannosamine 6-phosphate + Phosphoenolpyruvate + H2O (R04435, EC 2.5.1.56). Catalysed by N-acetylneuraminate synthase: AA958_21930.
UDP-N-acetyl-alpha-D-glucosamine => UDP-N-acetyl-2-amino-2-deoxy-D-glucuronate. UDP-N-acetyl-alpha-D-glucosamine + 2 NAD+ + H2O <=> UDP-N-acetyl-2-amino-2-deoxy-D-glucuronate + 2 NADH + 2 H+ (R00421, EC 1.1.1.136). Catalysed by UDP-N-acetyl-D-glucosamine dehydrogenase: AA958_08030, AA958_08870, AA958_21535.
1,6-Anhydro-N-acetyl-beta-muramate => N-Acetylmuramic acid 6-phosphate. ATP + 1,6-Anhydro-N-acetyl-beta-muramate + H2O <=> ADP + N-Acetylmuramic acid 6-phosphate (R12755, EC 2.7.1.170). Catalysed by anhydro-N-acetylmuramic acid kinase: AA958_02530.
N-Acetyl-D-mannosamine => N-Acetylneuraminate. N-Acetylneuraminate + Orthophosphate <=> N-Acetyl-D-mannosamine + Phosphoenolpyruvate + H2O (R01804, EC 2.5.1.56). Catalysed by N-acetylneuraminate synthase: AA958_21930.
UDP-glucose => UDP-glucuronate. UDP-glucose + H2O + 2 NAD+ <=> UDP-glucuronate + 2 NADH + 2 H+ (R00286, EC 1.1.1.22). Catalysed by UDPglucose 6-dehydrogenase: AA958_11470, AA958_25195.
UDP-glucose <=> UDP-alpha-D-galactose (R00291, EC 5.1.3.2). Catalysed by UDP-glucose 4-epimerase: AA958_12080, AA958_20160, AA958_32145.
dTDP-6-deoxy-beta-L-talose <=> dTDP-L-rhamnose (R10279, EC 5.1.3.25). Catalysed by dTDP-L-rhamnose 4-epimerase: AA958_13850.
alpha-D-Glucose 6-phosphate <=> D-Fructose 6-phosphate (R13199, EC 5.3.1.9). Catalysed by glucose-6-phosphate isomerase: AA958_05665.
D-Fructose => D-Fructose 6-phosphate. ATP + D-Fructose <=> ADP + D-Fructose 6-phosphate (R00760, EC 2.7.1.4). Catalysed by fructokinase: AA958_05725.

The pathway described above: Biosynthesis of nucleotide sugars - Streptomyces sp. CNQ-509
KEGG pathway strc01250
Class: Pathway map

Modules complete in this genome:
UDP-Gal biosynthesis, Gal => UDP-Gal (M00554)
UDP-GlcNAc biosynthesis, prokaryotes, Fru-6P => UDP-GlcNAc (M00909)
UDP-MurNAc biosynthesis, Fru-6P => UDP-MurNAc (M00995)
GDP-L-Fuc biosynthesis, GDP-Man => GDP-L-Fuc (M01016)
GDP-Man biosynthesis, Fru-6P => GDP-Man (M01000)
